AGORA2 Acinetobacter baumannii AB 2008 23 01 01 7: Folate metabolism
Organism: Acinetobacter baumannii AB 2008 23 01 01 7
24 reactions and 22 genes.

reaction | equation | compartment | EC | gene rule | PMID
4-amino-4-deoxychorismate synthase | chorismate + L-glutamine -> 4-amino-4-deoxychorismate + L-glutamate | cytosol | 2.6.1.85 | 1221261.3.3249_21.peg or 1221261.3.8_22.peg | -
4-aminobenzoate synthase | 4-amino-4-deoxychorismate -> 4-Aminobenzoate + H+ + Pyruvate | cytosol | 4.1.3.38 | 1221261.3.2629.peg | -
dihydropteroate synthase | 2-Amino-4-hydroxy-6-hydroxymethyl-7,8-dihydropteridine + 4-Aminobenzoate -> Dihydropteroate + H2O | cytosol | 2.5.1.15 | B757_RS0112700 | -
dihydrofolate synthase | ATP + Dihydropteroate + L-glutamate -> ADP + 7,8-Dihydrofolate + H+ + phosphate | cytosol | 6.3.2.12 | 1221261.3.1199_11_19.peg | -
dihydrofolate reductase | 7,8-Dihydrofolate + NADP+ <-> Folate + NADPH | cytosol | 1.5.1.3 | B757_RS0103375 or B757_RS0108145 | -
Dihydrofolate Reductase | 7,8-Dihydrofolate + H+ + NADPH <-> NADP+ + 5,6,7,8-Tetrahydrofolate | cytosol | 1.5.1.3 | 1221261.3.1601_12.peg or 1221261.3.648_12.peg | -
TetrahydrofolateL-glutamate gamma-ligase (ADP-forming) | ATP + L-glutamate + 5,6,7,8-Tetrahydrofolate -> ADP + H+ + phosphate + Tetrahydrofolyl-[Glu](2) | cytosol | 6.3.2.17 | 1221261.3.1199_11_19.peg | -
dihydropteroate synthase | 2-Amino-4-hydroxy-6-hydroxymethyl-7,8-dihydropteridine diphosphate + 4-Aminobenzoate -> Dihydropteroate + Diphosphate | cytosol | 2.5.1.15 | 1221261.3.2478.peg | -
Folylpolyglutamate Synthetase (10Fthf) | 10-Formyltetrahydrofolate + ATP + 4 L-glutamate -> 10-formyltetrahydrofolate-[Glu](5) + ADP + 3 H2O + H+ + phosphate | cytosol | 6.3.2.17 | B757_RS0106115 and B757_RS0106115 | -
alkaline phosphatase (Dihydroneopterin) | 7,8-dihydroneopterin 3-triphosphate(4-) + 3 H2O -> Dihydroneopterin + 2 H+ + 3 phosphate | cytosol | 3.1.3.1 | B757_RS0103410 | -
dihydroneopterin aldolase | Dihydroneopterin -> 2-Amino-4-hydroxy-6-hydroxymethyl-7,8-dihydropteridine + glycolaldehyde | cytosol | 4.1.2.25 | 1221261.3.1870_7.peg | -
2-amino-4-hydroxy-6-hydroxymethyldihydropteridine diphosphokinase | 2-Amino-4-hydroxy-6-hydroxymethyl-7,8-dihydropteridine + ATP -> 2-Amino-4-hydroxy-6-hydroxymethyl-7,8-dihydropteridine diphosphate + AMP + H+ | cytosol | 2.7.6.3 | 1221261.3.1869.peg or 1221261.3.876.peg | -
Meso-diaminopimelate D-dehydrogenase | meso-2,6-Diaminoheptanedioate + H2O + NADP+ <-> H+ + L-2-Amino-6-oxopimelate + NADPH + Ammonium | cytosol | 1.4.1.16 | 1221261.3.2699.peg | -
Dihydroneopterin triphosphate pyrophosphatase | 7,8-dihydroneopterin 3-triphosphate(4-) + H2O -> Dihydroneopterin monophosphate + H+ + Diphosphate | cytosol | 3.6.1.- | - | -
Dihydroneopterin monophosphate dephosphorylase | Dihydroneopterin monophosphate + H2O -> Dihydroneopterin + phosphate | cytosol | 3.6.1.- | - | -
5-Formethyltetrahydrofolate Cyclo-Ligase | 5-formyltetrahydrofolate(2-) + ATP -> ADP + 5,10-Methenyltetrahydrofolate + phosphate | cytosol | 6.3.3.2 | B757_RS0109520 | -
Methenyltetrahydrofolate Cyclohydrolase | H2O + 5,10-Methenyltetrahydrofolate <-> 10-Formyltetrahydrofolate + H+ | cytosol | 3.5.4.9 | B757_RS0112740 and B757_RS0112740 | -
formyltetrahydrofolate deformylase | 10-Formyltetrahydrofolate + H2O -> Formate + H+ + 5,6,7,8-Tetrahydrofolate | cytosol | 3.5.1.10 | B757_RS0103345 | -
Methylenetetrahydrofolate Dehydrogenase (NADP) | 5,10-Methylenetetrahydrofolate + NADP+ <-> 5,10-Methenyltetrahydrofolate + NADPH | cytosol | 1.5.1.5 | B757_RS0112740 and B757_RS0112740 | -
methylenetetrahydrofolate reductase NADPH2 | 5-Methyltetrahydrofolate + NADP+ <-> 2 H+ + 5,10-Methylenetetrahydrofolate + NADPH | cytosol | 1.5.1.20 | B757_RS0112500 or B757_RS0116690 | -
GTP 7, 8-8, 9-Dihydrolase | GTP + H2O -> Formamidopyrimidine nucleoside triphosphate | cytosol | 3.5.4.16 | B757_RS0116825 | -
Formamidopyrimidine Nucleoside Triphosphate 7, 8-8, 9-Dihydrolase | Formamidopyrimidine nucleoside triphosphate + H2O -> 2,5-Diaminopyrimidine nucleoside triphosphate + Formate + H+ | cytosol | 3.5.4.16 | B757_RS0116825 | -
GTP 7, 8-8, 9-Dihydrolase | 2,5-Diaminopyrimidine nucleoside triphosphate -> 2,5-Diamino-6-(5-triphosphoryl-3,4-trihydroxy-2-oxopentyl)- amino-4-oxopyrimidine | cytosol | 3.5.4.16 | B757_RS0116825 | -
2-Amino-4-Hydroxy-6- (Erythro-1, 2, 3-Trihydroxypropyl) Dihydropteridine Triphosphate 7, 8-8, 9-Dihydrolase | 7,8-dihydroneopterin 3-triphosphate(4-) + H2O -> 2,5-Diamino-6-(5-triphosphoryl-3,4-trihydroxy-2-oxopentyl)- amino-4-oxopyrimidine | cytosol | 3.5.4.16 | B757_RS0116825 | -